Automatically generated model for Zebrafish-Full-het - Zebrafish-Full-het (SimonLammmm/ad-pd-retinoid): Cholesterol metabolism
Organism: an organism or community that the file does not name
6 reactions.
The model file names no subsystems; reactions are grouped by the subsystem or pathway that their identifiers have in BiGG, VMH, KEGG or MetaCyc, so a group may be only a fragment of its pathway.

1. (S)-3-hydroxy-3-methylglutaryl-CoA acetoacetate-lyase (acetyl-CoA-forming) [mitochondria], EC 4.1.3.4
   Hydroxymethylglutaryl CoA C27H39N7O20P3S -> Acetyl-CoA + Acetoacetate  (mitochondrial matrix)

2. squalene synthase [endoplasmic reticulum membrane], EC 2.5.1.21
   NADPH [cytoplasm] + H+ [cytoplasm] + 2 Farnesyl diphosphate [membrane] -> NADP+ [cytoplasm] + 2 Diphosphate [cytoplasm] + Squalene C30H50 [membrane]

3. Squalene,hydrogen-donor:oxygen oxidoreductase (2,3-epoxidizing) [endoplasmic reticulum membrane], EC 1.14.99.7
   NADPH [cytoplasm] + O2 [cytoplasm] + H+ [cytoplasm] + Squalene C30H50 [membrane] -> H2O [cytoplasm] + NADP+ [cytoplasm] + (S)-2,3-Epoxysqualene [membrane]

4. C-4 methyl sterol oxidase [endoplasmic reticulum membrane]
   NADP+ [endoplasmic reticulum lumen] + O2 [endoplasmic reticulum lumen] + 4-Methylzymosterol intermediate 2 C28H44O [membrane] -> NADPH [endoplasmic reticulum lumen] + CO2 [endoplasmic reticulum lumen] + H+ [endoplasmic reticulum lumen] + zymosterol intermediate 2 [endoplasmic reticulum lumen]

5. C-3 sterol keto reductase (zymosterol) [endoplasmic reticulum membrane]
   NADPH [endoplasmic reticulum lumen] + H+ [endoplasmic reticulum lumen] + zymosterol intermediate 2 [endoplasmic reticulum lumen] -> NADP+ [endoplasmic reticulum lumen] + Zymosterol C27H44O [membrane]

6. delta8,24-Cholestadien-3beta-ol delta7-delta8-isomerase [endoplasmic reticulum membrane], EC 5.3.3.5
   Zymosterol C27H44O -> Chlstol r  (membrane)